One subsystem of Odoribacter_splanchnicus_1651_6_DSM_20712 (opencobra/cobratoolbox), a genome-scale metabolic model of Odoribacter splanchnicus: 8 reactions and 10 genes.

1. 4-amino-5-hydroxymethyl-2-methylpyrimidine synthetase
   Water + 5-amino-1-(5-phospho-D-ribosyl)imidazole => hydrogenphosphate + 0.5 O2 + 4-Amino-5-hydroxymethyl-2-methylpyrimidine + glycolaldehyde  (cytosol)
   Genes: 709991.5.peg.646

2. hydroxymethylpyrimidine kinase (ATP), EC 2.7.1.49
   ATP + 4-Amino-5-hydroxymethyl-2-methylpyrimidine => proton + ADP + 4-Amino-2-methyl-5-phosphomethylpyrimidine  (cytosol)
   Genes: 709991.5.peg.632

3. phosphomethylpyrimidine kinase, EC 2.7.4.7
   ATP + 4-Amino-2-methyl-5-phosphomethylpyrimidine => ADP + 2-Methyl-4-amino-5-hydroxymethylpyrimidine diphosphate  (cytosol)
   Genes: 709991.5.peg.632

4. thiamine-phosphate diphosphorylase, EC 2.5.1.3
   proton + 2-Methyl-4-amino-5-hydroxymethylpyrimidine diphosphate + 4-Methyl-5-(2-phosphoethyl)-thiazole => Diphosphate + Thiamin monophosphate  (cytosol)
   Genes: 709991.5.peg.645

5. thiamine-phosphate kinase, EC 2.7.4.16
   ATP + Thiamin monophosphate => ADP + Thiamine diphosphate  (cytosol)
   Genes: 709991.5.peg.3484

6. 4-amino-2-methyl-5-phosphomethylpyrimidine synthetase
   Water + Nicotinamide adenine dinucleotide + 5-amino-1-(5-phospho-D-ribosyl)imidazole => 3 proton + Nicotinamide adenine dinucleotide - reduced + 4-Amino-2-methyl-5-phosphomethylpyrimidine + 2 Formate  (cytosol)
   Genes: 709991.5.peg.633

7. thiazole phosphate synthesis
   ATP + L-cysteine + 1-deoxy-D-xylulose 5-phosphate + L-tyrosine => proton + Water + carbon dioxide + AMP + Diphosphate + L-alanine + 4-Hydroxy-benzyl alcohol + 4-Methyl-5-(2-phosphoethyl)-thiazole  (cytosol)
   Genes: 709991.5.peg.642 and 709991.5.peg.644 and (709991.5.peg.643 or 709991.5.peg.3492)

8. Thiamin pyrophosphokinase (EC 2.7.6.2)
   ATP + Thiamin => proton + AMP + Thiamine diphosphate  (cytosol)
   Genes: 709991.5.peg.1130

Subsystem: Thiamine metabolism